Cardiolipin Biosynthesis CL(18:2(9Z,12Z)/20:2(11Z,14Z)/18:0/18:2(9Z,12Z)) (SMP0657869)

Organism: Rattus norvegicus
Category: Metabolite Pathway / Metabolic
Propagated by homology from SMP0217966

Description:
Cardiolipin (CL) is an important component of the inner mitochondrial membrane where it constitutes about 20% of the total lipid composition. It is essential for the optimal function of numerous enzymes that are involved in mitochondrial energy metabolism (Wikipedia). Cardiolipin biosynthesis occurs mainly in the mitochondria, but there also exists an alternative synthesis route for CDP-diacylglycerol that takes place in the endoplasmic reticulum. This second route may supplement this pathway. All membrane-localized enzymes are coloured dark green in the image. First, dihydroxyacetone phosphate (or glycerone phosphate) from glycolysis is used by the cytosolic enzyme glycerol-3-phosphate dehydrogenase [NAD(+)] to synthesize sn-glycerol 3-phosphate. Second, the mitochondrial outer membrane enzyme glycerol-3-phosphate acyltransferase esterifies an acyl-group to the sn-1 position of sn-glycerol 3-phosphate to form 1-acyl-sn-glycerol 3-phosphate (lysophosphatidic acid or LPA). Third, the enzyme 1-acyl-sn-glycerol-3-phosphate acyltransferase converts LPA into phosphatidic acid (PA or 1,2-diacyl-sn-glycerol 3-phosphate) by esterifying an acyl-group to the sn-2 position of the glycerol backbone. PA is then transferred to the inner mitochondrial membrane to continue cardiolipin synthesis. Fourth, magnesium-dependent phosphatidate cytidylyltransferase catalyzes the conversion of PA into CDP-diacylglycerol. Fifth, CDP-diacylglycerol--glycerol-3-phosphate 3-phosphatidyltransferase synthesizes phosphatidylglycerophosphate (PGP). Sixth, phosphatidylglycerophosphatase and protein-tyrosine phosphatase dephosphorylates PGP to form phosphatidylglycerol (PG). Last, cardiolipin synthase catalyzes the synthesis of cardiolipin by transferring a phosphatidyl group from a second CDP-diacylglycerol to PG. It requires a divalent metal cation cofactor.

References:
PMID 15057822, PMID 22673903, PMID 15489334, PMID 15632090